Exchange/demand reaction in Coprococcus comes ATCC 27758
Subsystem of AGORA 1.03 Coprococcus comes ATCC 27758, a genome-scale metabolic model of Coprococcus comes ATCC 27758. It holds 138 reactions and 130 genes.

1. Demand for ATP, Cytosolic (DM_atp_c_)
   ATP + H2O => ADP + H+ + phosphate  (cytosol)

2. DNA replication (dreplication)
   => DNA replication  (cytosol)
   Genes: 470146.3.peg.1093 or (470146.3.peg.1144 and 470146.3.peg.2113) or (470146.3.peg.1321 and 470146.3.peg.1322 and 470146.3.peg.1325 and 470146.3.peg.1326 and 470146.3.peg.220 and 470146.3.peg.471) or (470146.3.peg.1372 and 470146.3.peg.1377) or 470146.3.peg.1395 or 470146.3.peg.162 or (470146.3.peg.1678 and 470146.3.peg.1679) or (470146.3.peg.195 and 470146.3.peg.196) or (470146.3.peg.1966 and 470146.3.peg.441 and 470146.3.peg.442) or (470146.3.peg.1994 and 470146.3.peg.203 and 470146.3.peg.2549) or 470146.3.peg.2455 or 470146.3.peg.2473 or 470146.3.peg.2704 or (470146.3.peg.2812 and 470146.3.peg.736) or (470146.3.peg.2898 and 470146.3.peg.2899) or 470146.3.peg.2969 or 470146.3.peg.3126 or (470146.3.peg.334 and 470146.3.peg.335) or (470146.3.peg.388 and 470146.3.peg.389 and 470146.3.peg.390)

3. Protein biosynthesis (pbiosynthesis)
   => Protein biosynthesis  (cytosol)
   Genes: (470146.3.peg.1000 and 470146.3.peg.995) or (470146.3.peg.1090 and 470146.3.peg.1091) or (470146.3.peg.1307 and 470146.3.peg.197 and 470146.3.peg.202 and 470146.3.peg.204 and 470146.3.peg.2288 and 470146.3.peg.2289) or 470146.3.peg.1320 or 470146.3.peg.1435 or (470146.3.peg.1509 and 470146.3.peg.1510) or 470146.3.peg.1685 or (470146.3.peg.1817 and 470146.3.peg.1818 and 470146.3.peg.1819 and 470146.3.peg.1820 and 470146.3.peg.1821 and 470146.3.peg.1822 and 470146.3.peg.1823 and 470146.3.peg.1824 and 470146.3.peg.1825 and 470146.3.peg.1826 and 470146.3.peg.1827 and 470146.3.peg.1828 and 470146.3.peg.1829 and 470146.3.peg.1830 and 470146.3.peg.1831 and 470146.3.peg.1832 and 470146.3.peg.1833 and 470146.3.peg.1835 and 470146.3.peg.1837 and 470146.3.peg.1844 and 470146.3.peg.1846 and 470146.3.peg.1847 and 470146.3.peg.1848 and 470146.3.peg.1850 and 470146.3.peg.2146) or (470146.3.peg.1834 and 470146.3.peg.1836 and 470146.3.peg.1845 and 470146.3.peg.2158 and 470146.3.peg.58) or (470146.3.peg.2029 and 470146.3.peg.2030 and 470146.3.peg.500) or (470146.3.peg.2101 and 470146.3.peg.2103 and 470146.3.peg.2104 and 470146.3.peg.2105) or 470146.3.peg.2159 or (470146.3.peg.2269 and 470146.3.peg.2273 and 470146.3.peg.2275 and 470146.3.peg.2276 and 470146.3.peg.2523) or (470146.3.peg.2839 and 470146.3.peg.2840) or (470146.3.peg.2853 and 470146.3.peg.784) or 470146.3.peg.2883 or (470146.3.peg.2999 and 470146.3.peg.3000 and 470146.3.peg.3001) or 470146.3.peg.3067 or 470146.3.peg.3089 or 470146.3.peg.3124 or 470146.3.peg.3215 or (470146.3.peg.342 and 470146.3.peg.343) or 470146.3.peg.374 or 470146.3.peg.393 or (470146.3.peg.541 and 470146.3.peg.542) or 470146.3.peg.622 or 470146.3.peg.733 or 470146.3.peg.744 or (470146.3.peg.934 and 470146.3.peg.936)

4. RNA transcription (rtranscription)
   => RNA transcription  (cytosol)
   Genes: 470146.3.peg.1319 and 470146.3.peg.1680 and 470146.3.peg.1849 and 470146.3.peg.189 and 470146.3.peg.2277 and 470146.3.peg.2278 and 470146.3.peg.2279 and 470146.3.peg.2900 and 470146.3.peg.383 and 470146.3.peg.734 and 470146.3.peg.758 and 470146.3.peg.997

Boundary reactions, cytosol, leaves the system: 4-Hydroxy-benzyl alcohol.

Boundary reactions, cytosol, both ways: 4,5-dihydroxy-2,3-pentanedione; Produced biomass; 5,6-Dimethylbenzimidazole.

Boundary reactions, extracellular space, both ways: 12-Dehydrocholate; meso-2,6-Diaminoheptanedioate; trans-4-hydroxy-L-proline; chenodeoxycholate; L-cysteate(1-); L-cystine; acetate; N-acetyl-D-glucosamine; Adenosylcobalamin; L-alanine; L-alanyl-L-aspartate; L-alanyl-L-glutamine; L-alanyl-L-glutamate; L-alanylglycine; L-alanyl-L-histidine; L-alanyl-L-leucine; L-alanyl-L-threonine; L-arabinose; L-argininium(1+); L-asparagine; L-aspartate(1-); Biotin; butyrate; butanesulfonate; calcium(2+); Cob(I)alamin; Cob(II)alamin; Cadmium; L-cysteinylglycine; Cholate; Chloride; carbon dioxide; Co2+; chromate; cytosine; Cu2+; L-cysteine; Dextrin; glycochenodeoxycholate; 2-deoxy-D-ribose; ethanesulfonate; Fe2+; Fe3+; Formate; D-Fructose; D-Galactose; glycocholate; D-glucose; L-glutamine; L-glutamate(1-); Glycine; Glycyl-L-asparagine; Glycyl-L-aspartate; glycine betaine; Glycerol; Glycerol 3-phosphate; Gly-Cys; Glycyl-L-glutamine; Glycyl-L-glutamate; Glycylleucine; Glycyl-L-methionine; Glycylphenylalanine; Glycylproline; Glycyl-L-tyrosine; Oxidized glutathione; Reduced glutathione; proton; Hydrogen; Water; hexanesulfonate; Hg2+; L-histidine; Hypoxanthine; Indole; Isethionic acid; potassium; Kestose (2 fru, 1 glc inulin-type fructo-oligosaccharide); Kestopentaose (4 fru, 1 glc inulin-type fructo-oligosaccharide); Kestotetraose (3 fru, 1 glc inulin-type fructo-oligosaccharide); (R)-lactate; (S)-lactate; Lactose; L-leucine; L-lysinium(1+); Maltose; mannotriose (beta-1,4); Melibiose; L-methionine; L-methionyl-L-alanine; magnesium; Mn2+; 3-(n-Morpholino)Propanesulfonic Acid; methanesulfonate; Nitrogen; Sodium; Nicotinate; Ammonium; Nitrate; O2; Ornithine; Lead; L-phenylalanine; hydrogenphosphate; (R)-Pantothenate; propionate; L-proline; Putrescine; Pyridoxal; Raffinose; Reduced riboflavin; D-ribose; Riboflavin; L-serine; sulfate; Spermidine; Stachyose; Succinate; Sucrose; sulfoacetate; Taurine; taurocholate; taurochenodeoxycholate; L-threonine; trimethylamine; L-tryptophan; L-tyrosine; Urea; Xanthine; aldehydo-D-xylose; Zinc.